Wood-Ljungdahl Pathway in Blautia wexlerae AGR2146
Subsystem of AGORA2 Blautia wexlerae AGR2146, a genome-scale metabolic model of Blautia wexlerae AGR2146, version 2.01. It holds 6 reactions.

1. CODH/Acetyl-CoA synthase (Wood-Ljundahl) (CODH_ACS), EC 2.3.1.169
   Carbon dioxide + Coenzyme A + Reduced ferredoxin + Methylcorrinoid iron sulfur protein -> Acetyl-CoA + Corrinoid Iron sulfur protein + Oxidized ferredoxin + Water + proton  (cytosol)

2. Methyltetrahydrofolate:corrinoid/iron-sulfur protein methyltransferase (MeTr) (METR), EC 2.1.1.258
   5-Methyltetrahydrofolate + Corrinoid Iron sulfur protein <-> Methylcorrinoid iron sulfur protein + 5,6,7,8-Tetrahydrofolate  (cytosol)

3. Formate Dehydrogenase(Ferredoxin dependent) (FDHfdx)
   Carbon dioxide + Reduced ferredoxin <-> Oxidized ferredoxin + Formate + proton  (cytosol)

4. Ferredoxin NADPH linked hydrogenase (HYDFDN2rfdx)
   Reduced ferredoxin + proton + Nicotinamide adenine dinucleotide phosphate - reduced <-> Oxidized ferredoxin + 2 Hydrogen + Nicotinamide adenine dinucleotide phosphate  (cytosol)

5. Ferredoxin NADH linked hydrogenase (HYDFDNrfdx)
   Reduced ferredoxin + proton + Nicotinamide adenine dinucleotide - reduced <-> Oxidized ferredoxin + 2 Hydrogen + Nicotinamide adenine dinucleotide  (cytosol)

6. 5,10-methylenetetrahydrofolate reductase (Ferredoxin) Electron bifurcating (MTHFRfdx), EC 1.5.7.1
   Oxidized ferredoxin + 3 proton + 5,10-Methylenetetrahydrofolate + 2 Nicotinamide adenine dinucleotide - reduced <-> 5-Methyltetrahydrofolate + Reduced ferredoxin + 2 Nicotinamide adenine dinucleotide  (cytosol)